Ecoli.tcds.top3.gramNegN.cim8.manual (NoraBeier/cAAMsGEMs_of_SIHUMIx): Purine and Pyrimidine Biosynthesis
Organism: an organism or community that the file does not name
27 reactions and 28 genes.
The model file names no subsystems; reactions are grouped by the subsystem or pathway that their identifiers have in BiGG, VMH, KEGG or MetaCyc, so a group may be only a fragment of its pathway.

- 5-amino-1-(5-phospho-D-ribosyl)imidazole-4-carboxylate <-> 5-phosphoribosyl-5-carboxyaminoimidazole in the cytosol. Phosphoribosylaminoimidazole carboxylase (mutase rxn) (EC 5.4.99.18), encoded by lcl_U00096_3_prot_AAC73625_1_511.
- L-Aspartate + Carbamoyl phosphate -> N-Carbamoyl-L-aspartate + H+ + Phosphate in the cytosol. Aspartate carbamoyltransferase (EC 2.1.3.2), encoded by lcl_U00096_3_prot_AAC77202_1_4150 or (lcl_U00096_3_prot_AAC77201_1_4149 and lcl_U00096_3_prot_AAC77202_1_4150).
- (S)-Dihydroorotate + H2O <-> N-Carbamoyl-L-aspartate + H+ in the cytosol. Dihydroorotase (EC 3.5.2.3), encoded by lcl_U00096_3_prot_AAC74146_1_1034 or lcl_U00096_3_prot_AAC77284_1_4230.
- ATP + L-Glutamine + H2O + UTP -> ADP + CTP + L-Glutamate + 2 H+ + Phosphate in the cytosol. CTP synthase (glutamine) (EC 6.3.4.2), encoded by lcl_U00096_3_prot_AAC75822_1_2733.
- (S)-Dihydroorotate + Ubiquinone-8 -> Orotate + Ubiquinol-8 in the cytosol. Dihydoorotic acid dehydrogenase (quinone8), encoded by lcl_U00096_3_prot_AAC74031_1_920.
- Orotidine 5'-phosphate + Diphosphate <-> Orotate + 5-Phospho-alpha-D-ribose 1-diphosphate in the cytosol. Orotate phosphoribosyltransferase (EC 2.4.2.10), encoded by lcl_U00096_3_prot_AAC76666_1_3577.
- L-Glutamine + H2O + 5-Phospho-alpha-D-ribose 1-diphosphate -> L-Glutamate + Diphosphate + 5-Phospho-beta-D-ribosylamine in the cytosol. Glutamine phosphoribosyldiphosphate amidotransferase (EC 2.4.2.14), encoded by lcl_U00096_3_prot_AAC75372_1_2288.
- ATP + Glycine + 5-Phospho-beta-D-ribosylamine <-> ADP + N1-(5-Phospho-D-ribosyl)glycinamide + H+ + Phosphate in the cytosol. Phosphoribosylglycinamide synthase (EC 6.3.4.13), encoded by lcl_U00096_3_prot_AAC76979_1_3916.
- 10-Formyltetrahydrofolate + N1-(5-Phospho-D-ribosyl)glycinamide <-> N2-Formyl-N1-(5-phospho-D-ribosyl)glycinamide + H+ + 5,6,7,8-Tetrahydrofolate in the cytosol. Phosphoribosylglycinamide formyltransferase (EC 2.1.2.2), encoded by lcl_U00096_3_prot_AAC75553_1_2472.
- ATP + N2-Formyl-N1-(5-phospho-D-ribosyl)glycinamide + L-Glutamine + H2O -> ADP + 2-(Formamido)-N1-(5-phospho-D-ribosyl)acetamidine + L-Glutamate + 2 H+ + Phosphate in the cytosol. Phosphoribosylformylglycinamidine synthase (EC 6.3.5.3), encoded by lcl_U00096_3_prot_AAT48143_1_2530.
- ATP + 2-(Formamido)-N1-(5-phospho-D-ribosyl)acetamidine -> ADP + 5-amino-1-(5-phospho-D-ribosyl)imidazole + H+ + Phosphate in the cytosol. Phosphoribosylaminoimidazole synthase (EC 6.3.3.1), encoded by lcl_U00096_3_prot_AAC75552_1_2471.
- 5-amino-1-(5-phospho-D-ribosyl)imidazole + ATP + Bicarbonate -> 5-phosphoribosyl-5-carboxyaminoimidazole + ADP + H+ + Phosphate in the cytosol. Phosphoribosylaminoimidazole carboxylase (EC 6.3.4.18), encoded by lcl_U00096_3_prot_AAC73624_1_510.
- 10-Formyltetrahydrofolate + 5-Amino-1-(5-Phospho-D-ribosyl)imidazole-4-carboxamide <-> 5-Formamido-1-(5-phospho-D-ribosyl)imidazole-4-carboxamide + 5,6,7,8-Tetrahydrofolate in the cytosol. Phosphoribosylaminoimidazolecarboxamide formyltransferase (EC 2.1.2.3), encoded by lcl_U00096_3_prot_AAC76980_1_3917.
- H2O + IMP <-> 5-Formamido-1-(5-phospho-D-ribosyl)imidazole-4-carboxamide in the cytosol. IMP cyclohydrolase (EC 2.1.2.3, 3.5.4.10), encoded by lcl_U00096_3_prot_AAC76980_1_3917.
- ATP + Formate + N1-(5-Phospho-D-ribosyl)glycinamide -> ADP + N2-Formyl-N1-(5-phospho-D-ribosyl)glycinamide + H+ + Phosphate in the cytosol. GAR transformylase-T (EC 2.1.2.-), encoded by lcl_U00096_3_prot_AAC74919_1_1842.
- (S)-Dihydroorotate + Menaquinone 8 -> Menaquinol 8 + Orotate in the cytosol. Dihydroorotic acid (menaquinone-8), encoded by lcl_U00096_3_prot_AAC74031_1_920.
- H+ + Orotidine 5'-phosphate -> CO2 + UMP in the cytosol. Orotidine-5'-phosphate decarboxylase (EC 4.1.1.23), encoded by lcl_U00096_3_prot_AAC74363_1_1260.
- 5-amino-1-(5-phospho-D-ribosyl)imidazole-4-carboxylate + L-Aspartate + ATP -> (S)-2-[5-Amino-1-(5-phospho-D-ribosyl)imidazole-4-carboxamido]succinate + ADP + H+ + Phosphate in the cytosol. Phosphoribosylaminoimidazolesuccinocarboxamide synthase (EC 6.3.2.6), encoded by lcl_U00096_3_prot_AAC75529_1_2448.
- (S)-2-[5-Amino-1-(5-phospho-D-ribosyl)imidazole-4-carboxamido]succinate <-> 5-Amino-1-(5-Phospho-D-ribosyl)imidazole-4-carboxamide + Fumarate in the cytosol. Adenylosuccinate lyase (EC 4.3.2.2), encoded by lcl_U00096_3_prot_AAC74215_1_1104.
- N6-(1,2-Dicarboxyethyl)-AMP <-> AMP + Fumarate in the cytosol. Adenylsuccinate lyase (EC 4.3.2.2), encoded by lcl_U00096_3_prot_AAC74215_1_1104.
- ATP + Pseudouridine -> ADP + H+ + Pseudouridine 5 phosphate in the cytosol. Pseudouridine kinase, encoded by lcl_U00096_3_prot_AAC75227_1_2142.
- Alpha-D-Ribose 5-phosphate + Uracil <-> H2O + Pseudouridine 5 phosphate in the cytosol. YUMP synthetase, encoded by lcl_U00096_3_prot_AAC75226_1_2141 or lcl_U00096_3_prot_AAC76200_1_3104 or (lcl_U00096_3_prot_AAC75244_1_2160 and lcl_U00096_3_prot_AAC76992_1_3929).
- L-Aspartate + GTP + IMP -> N6-(1,2-Dicarboxyethyl)-AMP + GDP + 2 H+ + Phosphate in the cytosol. Adenylosuccinate synthase (EC 6.3.4.4), encoded by lcl_U00096_3_prot_AAC77134_1_4085.
- GMP + 2 H+ + NADPH -> IMP + NADP+ + Ammonium in the cytosol. GMP reductase (EC 1.7.1.7), encoded by lcl_U00096_3_prot_AAC73215_1_105.
- H2O + IMP + NAD+ -> H+ + NADH + Xanthosine 5'-phosphate in the cytosol. IMP dehydrogenase (EC 1.1.1.205), encoded by lcl_U00096_3_prot_AAC75561_1_2480.
- ATP + Ammonium + Xanthosine 5'-phosphate -> AMP + GMP + 2 H+ + Diphosphate in the cytosol. GMP synthase (EC 6.3.5.2), encoded by lcl_U00096_3_prot_AAC75560_1_2479.
- ATP + L-Glutamine + H2O + Xanthosine 5'-phosphate -> AMP + L-Glutamate + GMP + 2 H+ + Diphosphate in the cytosol. GMP synthase (EC 6.3.5.2), encoded by lcl_U00096_3_prot_AAC75560_1_2479.

Genes: lcl_U00096_3_prot_AAC74215_1_1104, lcl_U00096_3_prot_AAC77134_1_4085, lcl_U00096_3_prot_AAC76980_1_3917, lcl_U00096_3_prot_AAC73624_1_510, lcl_U00096_3_prot_AAC73625_1_511, lcl_U00096_3_prot_AAC77202_1_4150, lcl_U00096_3_prot_AAC77201_1_4149, lcl_U00096_3_prot_AAC75822_1_2733, lcl_U00096_3_prot_AAC74031_1_920, lcl_U00096_3_prot_AAC74146_1_1034, lcl_U00096_3_prot_AAC77284_1_4230, lcl_U00096_3_prot_AAC75553_1_2472, lcl_U00096_3_prot_AAC74919_1_1842, lcl_U00096_3_prot_AAC75372_1_2288, lcl_U00096_3_prot_AAC73215_1_105, lcl_U00096_3_prot_AAC75560_1_2479, lcl_U00096_3_prot_AAC75561_1_2480, lcl_U00096_3_prot_AAC74363_1_1260, lcl_U00096_3_prot_AAC76666_1_3577, lcl_U00096_3_prot_AAC76979_1_3916, lcl_U00096_3_prot_AAC75552_1_2471, lcl_U00096_3_prot_AAC75529_1_2448, lcl_U00096_3_prot_AAT48143_1_2530, lcl_U00096_3_prot_AAC75227_1_2142, lcl_U00096_3_prot_AAC75226_1_2141, lcl_U00096_3_prot_AAC76200_1_3104, lcl_U00096_3_prot_AAC75244_1_2160, lcl_U00096_3_prot_AAC76992_1_3929